pyruvate fermentation to butanol II (engineered) in an organism or community that the file does not name
Subsystem of GCA_001729785.1 (dienerlab/2026_strain_course), a genome-scale metabolic model of an organism or community that the file does not name. It holds 45 reactions and 11 genes.

1. Succinyl-CoA:acetyl-CoA C-acyltransferase, EC 2.3.1.16, 2.3.1.9
   CoA + 3-Oxoadipyl-CoA => Acetyl-CoA + Succinyl-CoA  (cytosol)
   Genes: CP017183_1_2038 or CP017183_1_3019 or CP017183_1_3497 or CP017183_1_4116
   KEGG R00829; MetaNetX MNXR94967

2. Acetyl-CoA:acetyl-CoA C-acetyltransferase, EC 2.3.1.16, 2.3.1.9
   2 Acetyl-CoA <=> CoA + Acetoacetyl-CoA  (cytosol)
   Genes: CP017183_1_2038 or CP017183_1_3019 or CP017183_1_3497 or CP017183_1_4116
   KEGG R00238; MetaNetX MNXR95194

3. (S)-3-Hydroxybutanoyl-CoA:NAD+ oxidoreductase, EC 1.1.1.35
   NAD + (S)-3-Hydroxybutyryl-CoA <=> H+ + NADH + Acetoacetyl-CoA  (cytosol)
   Genes: CP017183_1_2036 or CP017183_1_3018 or CP017183_1_4115
   KEGG R01975; MetaNetX MNXR100541

4. acetyl-CoA:propanoyl-CoA 2-C-acetyltransferase, EC 2.3.1.16, 2.3.1.9
   Acetyl-CoA + Propionyl-CoA <=> CoA + 2-Methylacetoacetyl-CoA  (cytosol)
   Genes: CP017183_1_2038 or CP017183_1_3019 or CP017183_1_3497 or CP017183_1_4116
   KEGG R00927; MetaNetX MNXR95195

5. butanoyl-CoA:acetyl-CoA C-butanoyltransferase, EC 2.3.1.16, 2.3.1.9
   Acetyl-CoA + Butyryl-CoA <=> CoA + 3-Oxohexanoyl-CoA  (cytosol)
   Genes: CP017183_1_2038 or CP017183_1_3019 or CP017183_1_3497 or CP017183_1_4116
   KEGG R01177; MetaNetX MNXR95196

6. (S)-Hydroxyhexanoyl-CoA:NAD+ oxidoreductase, EC 1.1.1.35
   NAD + (S)-Hydroxyhexanoyl-CoA <=> H+ + NADH + 3-Oxohexanoyl-CoA  (cytosol)
   Genes: CP017183_1_2036 or CP017183_1_3018 or CP017183_1_4115
   KEGG R04748; MetaNetX MNXR100543

7. Octanoyl-CoA:acetyl-CoA C-acyltransferase, EC 2.3.1.16, 2.3.1.9
   Acetyl-CoA + Octanoyl-CoA <=> CoA + 3-Oxodecanoyl-CoA  (cytosol)
   Genes: CP017183_1_2038 or CP017183_1_3019 or CP017183_1_3497 or CP017183_1_4116
   KEGG R03778; MetaNetX MNXR95198

8. (S)-Hydroxydecanoyl-CoA:NAD+ oxidoreductase, EC 1.1.1.35
   NAD + (S)-Hydroxydecanoyl-CoA <=> H+ + NADH + 3-Oxodecanoyl-CoA  (cytosol)
   Genes: CP017183_1_2036 or CP017183_1_3018 or CP017183_1_4115
   KEGG R04743; MetaNetX MNXR100545

9. myristoyl-CoA:acetylCoA C-myristoyltransferase, EC 2.3.1.16, 2.3.1.9
   Acetyl-CoA + Myristoyl-CoA <=> CoA + 3-Oxopalmitoyl-CoA  (cytosol)
   Genes: CP017183_1_2038 or CP017183_1_3019 or CP017183_1_3497 or CP017183_1_4116
   KEGG R03991; MetaNetX MNXR95203

10. (S)-3-Hydroxyhexadecanoyl-CoA:NAD+ oxidoreductase, EC 1.1.1.35
   NAD + (S)-3-Hydroxyhexadecanoyl-CoA <=> H+ + NADH + 3-Oxopalmitoyl-CoA  (cytosol)
   Genes: CP017183_1_2036 or CP017183_1_3018 or CP017183_1_4115
   KEGG R04737; MetaNetX MNXR100548

11. Decanoyl-CoA:acetyl-CoA C-acyltransferase, EC 2.3.1.16, 2.3.1.9
   Acetyl-CoA + Decanoyl-CoA <=> CoA + 3-Oxododecanoyl-CoA  (cytosol)
   Genes: CP017183_1_2038 or CP017183_1_3019 or CP017183_1_3497 or CP017183_1_4116
   KEGG R04742; MetaNetX MNXR95200

12. (S)-3-Hydroxydodecanoyl-CoA:NAD+ oxidoreductase, EC 1.1.1.35
   NAD + (S)-3-Hydroxydodecanoyl-CoA <=> H+ + NADH + 3-Oxododecanoyl-CoA  (cytosol)
   Genes: CP017183_1_2036 or CP017183_1_3018 or CP017183_1_4115
   KEGG R04741; MetaNetX MNXR100546

13. Hexanoyl-CoA:acetyl-CoA C-acyltransferase, EC 2.3.1.16, 2.3.1.9
   Acetyl-CoA + Hexanoyl-CoA <=> CoA + 3-Oxooctanoyl-CoA  (cytosol)
   Genes: CP017183_1_2038 or CP017183_1_3019 or CP017183_1_3497 or CP017183_1_4116
   KEGG R04747; MetaNetX MNXR109092

14. (S)-Hydroxyoctanoyl-CoA:NAD+ oxidoreductase, EC 1.1.1.35
   NAD + (S)-Hydroxyoctanoyl-CoA <=> H+ + NADH + 3-Oxooctanoyl-CoA  (cytosol)
   Genes: CP017183_1_2036 or CP017183_1_3018 or CP017183_1_4115
   KEGG R04745; MetaNetX MNXR100544

15. rxn03796, EC 2.3.1.16, 2.3.1.9
   CoA + Benzoyl acetyl-CoA <=> H+ + Acetyl-CoA + Benzoyl-CoA  (cytosol)
   Genes: CP017183_1_2038 or CP017183_1_3019 or CP017183_1_3497 or CP017183_1_4116
   KEGG R05506; MetaNetX MNXR109642

16. Acyl-CoA:acetyl-CoA C-acyltransferase, EC 2.3.1.16, 2.3.1.9
   Acetyl-CoA + Acyl-CoA <=> CoA + 3-Oxoacyl-CoA  (cytosol)
   Genes: CP017183_1_2038 or CP017183_1_3019 or CP017183_1_3497 or CP017183_1_4116
   KEGG R00391; MetaNetX MNXR100928

17. (3S)-3-Hydroxyacyl-CoA:NAD+ oxidoreductase, EC 1.1.1.35
   NAD + (S)-3-Hydroxyacyl-CoA <=> H+ + NADH + 3-Oxoacyl-CoA  (cytosol)
   Genes: CP017183_1_2036 or CP017183_1_3018 or CP017183_1_4115
   KEGG R01778; MetaNetX MNXR100551

18. Lauroyl-CoA:acetyl-CoA C-acyltransferase, EC 2.3.1.16, 2.3.1.9
   Acetyl-CoA + Lauroyl-CoA <=> CoA + 3-Oxotetradecanoyl-CoA  (cytosol)
   Genes: CP017183_1_2038 or CP017183_1_3019 or CP017183_1_3497 or CP017183_1_4116
   KEGG R03858; MetaNetX MNXR95201

19. (S)-3-Hydroxytetradecanoyl-CoA:NAD+ oxidoreductase, EC 1.1.1.35
   H+ + NADH + 3-Oxotetradecanoyl-CoA => NAD + (S)-3-Hydroxytetradecanoyl-CoA  (cytosol)
   Genes: CP017183_1_2036 or CP017183_1_3018 or CP017183_1_4115
   KEGG R04739; MetaNetX MNXR100547

20. rxn07681, EC 2.3.1.16, 2.3.1.9
   Acetyl-CoA + OPC6-CoA <=> CoA + 3-Oxo-OPC8-CoA  (cytosol)
   Genes: CP017183_1_2038 or CP017183_1_3019 or CP017183_1_3497 or CP017183_1_4116
   KEGG R07891; MetaNetX MNXR111474

21. rxn07680, EC 1.1.1.35
   NAD + 3-Hydroxy-OPC8-CoA <=> H+ + NADH + 3-Oxo-OPC8-CoA  (cytosol)
   Genes: CP017183_1_2036 or CP017183_1_3018 or CP017183_1_4115
   KEGG R07890; MetaNetX MNXR111473

22. rxn07685, EC 2.3.1.16, 2.3.1.9
   Acetyl-CoA + OPC4-CoA <=> CoA + 3-Oxo-OPC6-CoA  (cytosol)
   Genes: CP017183_1_2038 or CP017183_1_3019 or CP017183_1_3497 or CP017183_1_4116
   KEGG R07895; MetaNetX MNXR111478

23. rxn07684, EC 1.1.1.35
   NAD + 3-Hydroxy-OPC6-CoA <=> H+ + NADH + 3-Oxo-OPC6-CoA  (cytosol)
   Genes: CP017183_1_2036 or CP017183_1_3018 or CP017183_1_4115
   KEGG R07894; MetaNetX MNXR111477

24. rxn07689, EC 2.3.1.16, 2.3.1.9
   Acetyl-CoA + (+)-7-Isojasmonic acid CoA <=> CoA + 3-Oxo-OPC4-CoA  (cytosol)
   Genes: CP017183_1_2038 or CP017183_1_3019 or CP017183_1_3497 or CP017183_1_4116
   KEGG R07899; MetaNetX MNXR111482

25. rxn07688, EC 1.1.1.35
   NAD + 3-Hydroxy-OPC4-CoA <=> H+ + NADH + 3-Oxo-OPC4-CoA  (cytosol)
   Genes: CP017183_1_2036 or CP017183_1_3018 or CP017183_1_4115
   KEGG R07898; MetaNetX MNXR111481

26. rxn07727, EC 2.3.1.16, 2.3.1.9
   Acetyl-CoA + (4Z,7Z,10Z,13Z,16Z,19Z)-Docosahexaenoyl-CoA <=> CoA + (6Z,9Z,12Z,15Z,18Z,21Z)-3-Oxotetracosahexa-6,9,12,15,18,21-enoyl-CoA  (cytosol)
   Genes: CP017183_1_2038 or CP017183_1_3019 or CP017183_1_3497 or CP017183_1_4116
   KEGG R07937; MetaNetX MNXR111520

27. rxn07743, EC 2.3.1.16, 2.3.1.9
   Acetyl-CoA + (4Z,7Z,10Z,13Z,16Z)-Docosapentaenoyl-CoA <=> CoA + (6Z,9Z,12Z,15Z,18Z)-3-Oxotetracosapenta-6,9,12,15,18-enoyl-CoA  (cytosol)
   Genes: CP017183_1_2038 or CP017183_1_3019 or CP017183_1_3497 or CP017183_1_4116
   KEGG R07953; MetaNetX MNXR111536

28. 7-methyl-3-oxo-6-octenoyl-CoA:acetyl-CoA C-acyltransferase, EC 2.3.1.16, 2.3.1.9
   CoA + 7-Methyl-3-oxo-6-octenoyl-CoA <=> Acetyl-CoA + 5-Methylhex-4-enoyl-CoA  (cytosol)
   Genes: CP017183_1_2038 or CP017183_1_3019 or CP017183_1_3497 or CP017183_1_4116
   KEGG R08091; MetaNetX MNXR111670

29. 3-methylcrotonyl-CoA:acetyl-CoA C-acyltransferase, EC 2.3.1.16, 2.3.1.9
   CoA + 5-Methyl-3-oxo-4-hexenoyl-CoA <=> H+ + Acetyl-CoA + Dimethylacryloyl-CoA  (cytosol)
   Genes: CP017183_1_2038 or CP017183_1_3019 or CP017183_1_3497 or CP017183_1_4116
   KEGG R08095; MetaNetX MNXR111674

30. butanal:NAD+ oxidoreductase (CoA-acylating), EC 1.2.1.10
   NAD + CoA + Butanal <=> H+ + NADH + Butyryl-CoA  (cytosol)
   Genes: CP017183_1_2424
   KEGG R01172; MetaNetX MNXR96320

31. butanal:NADP+ oxidoreductase (CoA-acylating), EC 1.2.1.57
   NADP + CoA + Butanal <=> H+ + NADPH + Butyryl-CoA  (cytosol)
   Genes: CP017183_1_2424
   KEGG R01173; MetaNetX MNXR106851

32. (S)-3-Hydroxybutanoyl-CoA hydro-lyase, EC 4.2.1.55
   (S)-3-Hydroxybutyryl-CoA <=> H2O + Crotonyl-CoA  (cytosol)
   Genes: CP017183_1_2028
   KEGG R03026; MetaNetX MNXR97883

33. (3R)-3-Hydroxybutanoyl-CoA hydro-lyase, EC 4.2.1.55
   (R)-3-Hydroxybutanoyl-CoA <=> H2O + Crotonyl-CoA  (cytosol)
   Genes: CP017183_1_2028
   KEGG R03027; MetaNetX MNXR107898

34. rxn03874, EC 4.2.1.55
   H2O + H+ + Crotonyl-CoA <=> 3-Hydroxybutanoyl-CoA  (cytosol)
   Genes: CP017183_1_2028
   KEGG R05595; MetaNetX MNXR109706

35. rxn02527, EC 1.1.1.-
   H+ + NADH + Butanal <=> NAD + n-Butanol  (cytosol)
   Genes: CP017183_1_2424 or CP017183_1_3646 or CP017183_1_4234
   KEGG R03544; MetaNetX MNXR95728

36. 3alpha,7alpha,24-trihydroxy-5beta-cholestanoyl-CoA:NAD+ oxidoreductase, EC 1.1.1.35
   NAD + 3alpha,7alpha,24-Trihydroxy-5beta-cholestanoyl-CoA <=> H+ + NADH + 3alpha,7alpha-Dihydroxy-5beta-24-oxocholestanoyl-CoA  (cytosol)
   Genes: CP017183_1_2036 or CP017183_1_3018 or CP017183_1_4115
   KEGG R04810; MetaNetX MNXR109134

37. acetyl-CoA C-acyltransferase, putative / 3-ketoacyl-CoA thiolase, putative, EC 2.3.1.16, 2.3.1.9
   CoA + 3alpha,7alpha-Dihydroxy-5beta-24-oxocholestanoyl-CoA => Propionyl-CoA + Chenodeoxyglycocholoyl-CoA  (cytosol)
   Genes: CP017183_1_2038 or CP017183_1_3019 or CP017183_1_3497 or CP017183_1_4116

38. 3alpha,7alpha,12alpha,24-tetrahydroxy-5beta-cholestanoyl-CoA:NAD+ oxidoreductase, EC 1.1.1.35
   NAD + 3alpha,7alpha,12alpha,24-Tetrahydroxy-5beta-cholestanoyl-CoA <=> H+ + NADH + 3alpha,7alpha,12alpha-Trihydroxy-5beta-24-oxocholestanoyl-CoA  (cytosol)
   Genes: CP017183_1_2036 or CP017183_1_3018 or CP017183_1_4115
   KEGG R04812; MetaNetX MNXR109136

39. 3alpha,7alpha,12alpha,24-tetrahydroxy-5beta-cholestanoyl-CoA:NAD+ oxidoreductase, EC 1.1.1.35
   NAD + (24R,25R)-3alpha,7alpha,12alpha,24-Tetrahydroxy-5beta-cholestan-26- oyl-CoA <=> H+ + NADH + 3alpha,7alpha,12alpha-Trihydroxy-5beta-24-oxocholestanoyl-CoA  (cytosol)
   Genes: CP017183_1_2036 or CP017183_1_3018 or CP017183_1_4115

40. (3S)-3-Hydroxyacyl-CoA:NAD+ oxidoreductase, EC 1.1.1.35
   NAD + (Hydroxymethylphenyl)succinyl-CoA <=> H+ + NADH + Benzoylsuccinyl-CoA  (cytosol)
   Genes: CP017183_1_2036 or CP017183_1_3018 or CP017183_1_4115
   KEGG R05575; MetaNetX MNXR109693

41. (S)-3-hydroxyacyl-CoA:NAD+ oxidoreductase, EC 1.1.1.35
   H+ + NADH + 3-Oxoadipyl-CoA => NAD + (3S)-3-Hydroxyadipyl-CoA  (cytosol)
   Genes: CP017183_1_2036 or CP017183_1_3018 or CP017183_1_4115
   KEGG R06941; MetaNetX MNXR100555

42. 3-hydroxy-5-methylhex-4-enoyl-CoA:NAD+ oxidoreductase, EC 1.1.1.35
   NAD + 3-Hydroxy-5-methylhex-4-enoyl-CoA <=> H+ + NADH + 5-Methyl-3-oxo-4-hexenoyl-CoA  (cytosol)
   Genes: CP017183_1_2036 or CP017183_1_3018 or CP017183_1_4115
   KEGG R08094; MetaNetX MNXR111673

43. 3-hydroxyacyl-CoA dehydrogenase (3-oxooctadecanoyl-CoA), EC 1.1.1.35
   NAD + (S)-3-Hydroxyoctadecanoyl-CoA => H+ + NADH + 3-Oxostearoyl-CoA  (cytosol)
   Genes: CP017183_1_2036 or CP017183_1_3018 or CP017183_1_4115

44. 3-ketoacyl-CoA thiolase, EC 2.3.1.16, 2.3.1.9
   CoA + 3-Oxostearoyl-CoA => H+ + Acetyl-CoA + Palmitoyl-CoA  (cytosol)
   Genes: CP017183_1_2038 or CP017183_1_3019 or CP017183_1_3497 or CP017183_1_4116

45. 3-Hydroxy-2-methylpropanoate:NAD+ oxidoreductase, EC 1.1.1.35
   NAD + (2R)-3-hydroxy-2-methylpropanoate <=> H+ + NADH + (2S)-2-methyl-3-oxopropanoate  (cytosol)
   Genes: CP017183_1_2036 or CP017183_1_3018 or CP017183_1_4115